# Nitrogen cycle - Actinidia eriantha (wild kiwifruit)
KEGG pathway aew01310
Organism: Actinidia eriantha (wild kiwifruit) (Eukaryotes > Plants > Eudicots > Actinidiaceae)
Genes are placed on KEGG's reference pathway by orthology. The organism may not use every step.
Class: Pathway map

[Assimilatory nitrate reduction, nitrate => ammonia (module M00531, complete in this genome)]
1. Nitrate => Nitrite. Nitrite + NAD+ + H2O <=> Nitrate + NADH + H+ (R00794, EC 1.7.1.1, 1.7.1.2). Catalysed by nitrate reductase (NAD(P)H): 130759058, 130776397. Alternatively: Nitrite + NADP+ + H2O <=> Nitrate + NADPH + H+ (R00796, EC 1.7.1.2, 1.7.1.3). Catalysed by nitrate reductase (NAD(P)H): 130759058, 130776397.
2. Nitrite => Ammonia. Ammonia + 2 H2O + 6 Oxidized ferredoxin <=> Nitrite + 6 Reduced ferredoxin + 6 H+ (R00790, EC 1.7.7.1). Catalysed by ferredoxin-nitrite reductase: NIR1 (130774115), 130779120.

[Modules complete in this genome]
  Assimilatory nitrate reduction, nitrate => ammonia (M00531)
